One subsystem of AGORA2 Staphylococcus epidermidis 12142587, a genome-scale metabolic model of Staphylococcus epidermidis 12142587, version 2.01: 12 reactions and 5 genes.

1. Maltodextrin glucosidase (dextrin), EC 3.2.1.20
   Dextrin + 5 H2O → 6 D-glucose  (cytosol)
   Genes: WP_002493582.1

2. Sucrose:sucrose 1F-beta-D-fructosyltransferase
   2 Sucrose ⇌ 1F-beta-D-Fructosylsucrose + D-glucose  (cytosol)
   Genes: C775_RS0109250 or WP_002474162.1

3. beta-fructofuranosidase, EC 3.2.1.26
   H2O + Sucrose 6-phosphate → D-Fructose + D-Glucose 6-phosphate  (cytosol)

4. 3 phospho D glyceroyl phosphate alpha D glucose 1 phosphate 6 phosphotransferase
   3-Phospho-D-glyceroyl phosphate + D-Glucose 1-phosphate ⇌ 3-Phospho-D-glycerate + Alpha-D-Glucose 1,6-bisphosphate  (cytosol)
   Genes: C775_RS0111770

5. Isomaltose 6-alpha-D-glucanohydrolase, EC 3.2.1.10
   H2O + Isomaltose, Brachiose → 2 D-glucose  (cytosol)
   Genes: WP_002493582.1

6. maltose-6-phosphate hydrolase, EC 3.2.1.122
   H2O + Maltose 6-phosphate → D-Glucose 6-phosphate + D-glucose  (cytosol)

7. Maltodextrin glucosidase (maltoheptaose), EC 3.2.1.1
   H2O + maltoheptaose → D-glucose + Maltohexaose  (cytosol)
   Genes: WP_002493582.1

8. Maltodextrin glucosidase (maltohexaose), EC 3.2.1.1
   H2O + Maltohexaose → D-glucose + maltopentaose  (cytosol)
   Genes: WP_002493582.1

9. Maltodextrin glucosidase (maltopentaose), EC 3.2.1.1
   H2O + maltopentaose → D-glucose + Maltotetraose  (cytosol)
   Genes: WP_002493582.1

10. Maltodextrin glucosidase (maltotetraose), EC 3.2.1.1
   H2O + Maltotetraose → D-glucose + maltotriose  (cytosol)
   Genes: WP_002493582.1

11. Maltodextrin Glucosidase (Maltotriose), EC 3.2.1.20
   H2O + maltotriose → D-glucose + Maltose  (cytosol)
   Genes: WP_002493582.1

12. Alpha-Glucosidase, EC 3.2.1.20
   H2O + Maltose → 2 D-glucose  (cytosol)
   Genes: WP_002493582.1 or C775_RS0100145

Genes: WP_002493582.1, C775_RS0111770, C775_RS0100145, C775_RS0109250, WP_002474162.1

Subsystem: Starch and sucrose metabolism